Tetrahydrobiopterin metabolism in Escherichia coli STEC EH250
Subsystem of AGORA2 Escherichia coli STEC EH250, a genome-scale metabolic model of Escherichia coli STEC EH250, version 2.01. It holds 3 reactions and 2 genes.

reaction | equation | compartment | EC | gene rule | PMID
6, 7-Dihydropteridine Reductase | 6,7-dihydrobiopterin + H+ + NADH => NAD+ + 5,6,7,8-tetrahydrobiopterin | cytosol | 1.5.1.34 | ECSTECEH250_RS20470 | -
GTP Cyclohydrolase I | GTP + H2O => 7,8-dihydroneopterin 3-triphosphate(4-) + Formate + H+ | cytosol | 3.5.4.16 | 754087.3.2653_1.peg | -
NADPH:6, 7-Dihydropteridine Oxidoreductase Ec:1.5.1.34 | 6,7-dihydrobiopterin + H+ + NADPH => NADP+ + 5,6,7,8-tetrahydrobiopterin | cytosol | - | ECSTECEH250_RS20470 | -